A KEGG organism pathway
Organism: Shewanella baltica OS185 (Prokaryotes > Bacteria > other Gammaproteobacteria > Shewanella)
The steps and any description are KEGG's general ones. This genome's genes are matched to them by orthology.

[Reactions]
  Daidzin => Daidzein. Daidzin + H2O <=> Daidzein + beta-D-Glucose (R13051, EC 3.2.1.21). Catalysed by beta-glucosidase: Shew185_1185; beta-glucosidase: Shew185_1183.
  Genistin => Genistein. Genistin + H2O <=> Genistein + beta-D-Glucose (R13052, EC 3.2.1.21). Catalysed by beta-glucosidase: Shew185_1185; beta-glucosidase: Shew185_1183.
  Isoquercitrin => Quercetin. Isoquercitrin + H2O <=> Quercetin + beta-D-Glucose (R13065, EC 3.2.1.21). Catalysed by beta-glucosidase: Shew185_1185; beta-glucosidase: Shew185_1183.
  Naringenin 7-O-beta-D-glucoside => Naringenin. Naringenin 7-O-beta-D-glucoside + H2O <=> Naringenin + beta-D-Glucose (R13081, EC 3.2.1.21). Catalysed by beta-glucosidase: Shew185_1185; beta-glucosidase: Shew185_1183.

This pathway is Degradation of flavonoids - Shewanella baltica OS185.
KEGG pathway sbm00946
Class: Metabolism > Biosynthesis of other secondary metabolites
